A KEGG organism pathway
Organism: Anaplasma marginale Dawn (Prokaryotes > Bacteria > Alphaproteobacteria > Anaplasma)
The steps and any description are KEGG's general ones. This genome's genes are matched to them by orthology.

[Reactions]
  gamma-L-Glutamyl-L-cysteine => Glutathione. ATP + gamma-L-Glutamyl-L-cysteine + Glycine <=> ADP + Orthophosphate + Glutathione (R00497, EC 6.3.2.3). Catalysed by glutathione synthase: U370_00760.
  RX + Glutathione => R-S-Glutathione. RX + Glutathione <=> Halide + R-S-Glutathione (R03522, EC 2.5.1.18). Catalysed by glutathione S-transferase: U370_01440.
  NADP+ => NADPH. Isocitrate + NADP+ <=> 2-Oxoglutarate + CO2 + NADPH + H+ (R00267, EC 1.1.1.42). Catalysed by isocitrate dehydrogenase: U370_04260.

The pathway described above: Glutathione metabolism - Anaplasma marginale Dawn
KEGG pathway amw00480
Class: Metabolism > Metabolism of other amino acids
